Bacteroides_thetaiotaomicron_VPI_5482&Escherichia_coli_str_K_12_substr_MG1655 (Aruldoss-Immanuel/Community_model): Fatty acid synthesis (part 2 of 2)
Organism: Bacteroides thetaiotaomicron
257 reactions and 27 genes.

120. 4-methyl-3-hydroxy-pentanoyl-ACP hydro-lyase
   4-methyl-3-hydroxy-pentanoyl-ACP => 4-methyl-trans-pent-2-enoyl-ACP + H2O  (c org2)
   Genes: 511145.12.peg.187_org2

121. 4-methyl-trans-pent-2-enoyl-ACPNAD+ oxidoreductase (A-specific)
   4-methyl-trans-pent-2-enoyl-ACP + H+ + NADH => 4-methyl-pentanoyl-ACP + NAD+  (c org2)
   Genes: 511145.12.peg.1342_org2

122. 4-methyl-pentanoyl-ACPmalonyl-[acyl-carrier-protein] C-acyltransferase (decarboxylating)
   4-methyl-pentanoyl-ACP + H+ + Malonyl-[acyl-carrier protein] => 6-methyl-3-oxo-heptanoyl-ACP + acyl carrier protein + CO2  (c org2)
   Genes: 511145.12.peg.1134_org2 and 511145.12.peg.1138_org2

123. 6-methyl-3-oxo-heptanoyl-ACPNADP+ oxidoreductase
   6-methyl-3-oxo-heptanoyl-ACP + H+ + NADPH <=> 6-methyl-3-hydroxy-heptanoyl-ACP + NADP+  (c org2)
   Genes: 511145.12.peg.1136_org2 or 511145.12.peg.2219_org2

124. 6-methyl-3-hydroxy-heptanoyl-ACP hydro-lyase
   6-methyl-3-hydroxy-heptanoyl-ACP => 6-methyl-trans-hept-2-enoyl-ACP + H2O  (c org2)
   Genes: 511145.12.peg.187_org2

125. 6-methyl-trans-hept-2-enoyl-ACPNAD+ oxidoreductase (A-specific)
   6-methyl-trans-hept-2-enoyl-ACP + H+ + NADH => 6-methyl-heptanoyl-ACP + NAD+  (c org2)
   Genes: 511145.12.peg.1342_org2

126. 6-methyl-heptanoyl-ACPmalonyl-[acyl-carrier-protein] C-acyltransferase (decarboxylating)
   6-methyl-heptanoyl-ACP + H+ + Malonyl-[acyl-carrier protein] => 8-methyl-3-oxo-nonanoyl-ACP + acyl carrier protein + CO2  (c org2)
   Genes: 511145.12.peg.1134_org2 and 511145.12.peg.1138_org2

127. 8-methyl-3-oxo-nonanoyl-ACPNADP+ oxidoreductase
   8-methyl-3-oxo-nonanoyl-ACP + H+ + NADPH <=> 8-methyl-3-hydroxy-nonanoyl-ACP + NADP+  (c org2)
   Genes: 511145.12.peg.1136_org2 or 511145.12.peg.2219_org2

128. 8-methyl-3-hydroxy-nonanoyl-ACP hydro-lyase
   8-methyl-3-hydroxy-nonanoyl-ACP => 8-methyl-trans-non-2-enoyl-ACP + H2O  (c org2)
   Genes: 511145.12.peg.187_org2

129. 8-methyl-trans-non-2-enoyl-ACPNAD+ oxidoreductase (A-specific)
   8-methyl-trans-non-2-enoyl-ACP + H+ + NADH => 8-methyl-nonanoyl-ACP + NAD+  (c org2)
   Genes: 511145.12.peg.1342_org2

130. 8-methyl-nonanoyl-ACPmalonyl-[acyl-carrier-protein] C-acyltransferase (decarboxylating)
   8-methyl-nonanoyl-ACP + H+ + Malonyl-[acyl-carrier protein] => 10-methyl-3-oxo-undecanoyl-ACP + acyl carrier protein + CO2  (c org2)
   Genes: 511145.12.peg.1134_org2 and 511145.12.peg.1138_org2

131. 10-methyl-3-oxo-undecanoyl-ACPNADP+ oxidoreductase
   10-methyl-3-oxo-undecanoyl-ACP + H+ + NADPH <=> 10-methyl-3-hydroxy-undecanoyl-ACP + NADP+  (c org2)
   Genes: 511145.12.peg.1136_org2 or 511145.12.peg.2219_org2

132. 10-methyl-3-hydroxy-undecanoyl-ACP hydro-lyase
   10-methyl-3-hydroxy-undecanoyl-ACP => 10-methyl-trans-undec-2-enoyl-ACP + H2O  (c org2)
   Genes: 511145.12.peg.187_org2

133. 10-methyl-trans-undec-2-enoyl-ACPNAD+ oxidoreductase (A-specific)
   10-methyl-trans-undec-2-enoyl-ACP + H+ + NADH => 10-methyl-undecanoyl-ACP + NAD+  (c org2)
   Genes: 511145.12.peg.1342_org2

134. 10-methyl-undecanoyl-ACPmalonyl-[acyl-carrier-protein] C-acyltransferase (decarboxylating)
   10-methyl-undecanoyl-ACP + H+ + Malonyl-[acyl-carrier protein] => 12-methyl-3-oxo-tridecanoyl-ACP + acyl carrier protein + CO2  (c org2)
   Genes: 511145.12.peg.1134_org2 and 511145.12.peg.1138_org2

135. 12-methyl-3-oxo-tridecanoyl-ACPNADP+ oxidoreductase
   12-methyl-3-oxo-tridecanoyl-ACP + H+ + NADPH <=> 12-methyl-3-hydroxy-tridecanoyl-ACP + NADP+  (c org2)
   Genes: 511145.12.peg.1136_org2 or 511145.12.peg.2219_org2

136. 12-methyl-3-hydroxy-tridecanoyl-ACP hydro-lyase
   12-methyl-3-hydroxy-tridecanoyl-ACP => 12-methyl-trans-tridec-2-enoyl-ACP + H2O  (c org2)
   Genes: 511145.12.peg.187_org2

137. 12-methyl-trans-tridec-2-enoyl-ACPNAD+ oxidoreductase (A-specific)
   12-methyl-trans-tridec-2-enoyl-ACP + H+ + NADH => 12-methyl-tridecanoyl-ACP + NAD+  (c org2)
   Genes: 511145.12.peg.1342_org2

138. 12-methyl-tridecanoyl-ACPmalonyl-[acyl-carrier-protein] C-acyltransferase (decarboxylating)
   12-methyl-tridecanoyl-ACP + H+ + Malonyl-[acyl-carrier protein] => 14-methyl-3-oxo-pentadecanoyl-ACP + acyl carrier protein + CO2  (c org2)
   Genes: 511145.12.peg.1134_org2 and 511145.12.peg.1138_org2

139. 14-methyl-3-oxo-pentadecanoyl-ACPNADP+ oxidoreductase
   14-methyl-3-oxo-pentadecanoyl-ACP + H+ + NADPH <=> 14-methyl-3-hydroxy-pentadecanoyl-ACP + NADP+  (c org2)
   Genes: 511145.12.peg.1136_org2 or 511145.12.peg.2219_org2

140. 14-methyl-3-hydroxy-pentadecanoyl-ACP hydro-lyase
   14-methyl-3-hydroxy-pentadecanoyl-ACP => 14-methyl-trans-pentadec-2-enoyl-ACP + H2O  (c org2)
   Genes: 511145.12.peg.187_org2

141. 14-methyl-trans-pentadec-2-enoyl-ACPNAD+ oxidoreductase (A-specific)
   14-methyl-trans-pentadec-2-enoyl-ACP + H+ + NADH => 14-methyl-pentadecanoyl-ACP + NAD+  (c org2)
   Genes: 511145.12.peg.1342_org2

142. acyl-[acyl-carrier-protein] synthetase  (n-C12:0)
   acyl carrier protein + ATP + laurate => AMP + Dodecanoyl-ACP (n-C12:0ACP) + Diphosphate  (c org2)

143. 3-oxoacyl-[acyl-carrier-protein] synthase (n-C14:0)
   Dodecanoyl-ACP (n-C12:0ACP) + H+ + Malonyl-[acyl-carrier protein] => 3-Oxotetradecanoyl-[acyl-carrier protein] + acyl carrier protein + CO2  (c org2)
   Genes: (511145.12.peg.1134_org2 and 511145.12.peg.1138_org2) or 511145.12.peg.2419_org2

144. 3-oxoacyl-[acyl-carrier-protein] reductase (n-C14:0)
   3-Oxotetradecanoyl-[acyl-carrier protein] + H+ + NADPH <=> (R)-3-Hydroxytetradecanoyl-[acyl-carrier protein] + NADP+  (c org2)
   Genes: 511145.12.peg.1136_org2 or 511145.12.peg.2219_org2

145. 3-hydroxyacyl-[acyl-carrier-protein] dehydratase (n-C14:0)
   (R)-3-Hydroxytetradecanoyl-[acyl-carrier protein] => H2O + trans-Tetradec-2-enoyl-[acyl-carrier protein]  (c org2)
   Genes: 511145.12.peg.187_org2 or 511145.12.peg.988_org2

146. enoyl-[acyl-carrier-protein] reductase (NADH) (n-C14:0)
   H+ + NADH + trans-Tetradec-2-enoyl-[acyl-carrier protein] => Myristoyl-ACP (n-C14:0ACP) + NAD+  (c org2)
   Genes: 511145.12.peg.1342_org2

147. 3-oxoacyl-[acyl-carrier-protein] synthase (n-C16:0)
   H+ + Malonyl-[acyl-carrier protein] + Myristoyl-ACP (n-C14:0ACP) => 3-Oxohexadecanoyl-[acyl-carrier protein] + acyl carrier protein + CO2  (c org2)
   Genes: (511145.12.peg.1134_org2 and 511145.12.peg.1138_org2) or 511145.12.peg.2419_org2

148. 3-oxoacyl-[acyl-carrier-protein] reductase (n-C16:0)
   3-Oxohexadecanoyl-[acyl-carrier protein] + H+ + NADPH <=> R-3-hydroxypalmitoyl-[acyl-carrier protein] + NADP+  (c org2)
   Genes: 511145.12.peg.1136_org2 or 511145.12.peg.2219_org2

149. 3-hydroxyacyl-[acyl-carrier-protein] dehydratase (n-C16:0)
   R-3-hydroxypalmitoyl-[acyl-carrier protein] => H2O + trans-Hexadec-2-enoyl-[acyl-carrier protein]  (c org2)
   Genes: 511145.12.peg.187_org2 or 511145.12.peg.988_org2

150. enoyl-[acyl-carrier-protein] reductase (NADH) (n-C16:0)
   H+ + NADH + trans-Hexadec-2-enoyl-[acyl-carrier protein] => NAD+ + Palmitoyl-ACP (n-C16:0ACP)  (c org2)
   Genes: 511145.12.peg.1342_org2

151. 3-oxoacyl-[acyl-carrier-protein] synthase (n-C18:0)
   H+ + Malonyl-[acyl-carrier protein] + Palmitoyl-ACP (n-C16:0ACP) => 3-Oxooctadecanoyl-[acyl-carrier protein] + acyl carrier protein + CO2  (c org2)
   Genes: 511145.12.peg.1134_org2 and 511145.12.peg.1138_org2

152. 3-oxoacyl-[acyl-carrier-protein] reductase (n-C18:0)
   3-Oxooctadecanoyl-[acyl-carrier protein] + H+ + NADPH <=> (R)-3-Hydroxyoctadecanoyl-[acyl-carrier protein] + NADP+  (c org2)
   Genes: 511145.12.peg.1136_org2 or 511145.12.peg.2219_org2

153. 3-hydroxyacyl-[acyl-carrier-protein] dehydratase (n-C18:0)
   (R)-3-Hydroxyoctadecanoyl-[acyl-carrier protein] => H2O + trans-octadec-2-enoyl-[acyl-carrier protein]  (c org2)
   Genes: 511145.12.peg.187_org2

154. enoyl-[acyl-carrier-protein] reductase (NADH) (n-C18:0)
   H+ + NADH + trans-octadec-2-enoyl-[acyl-carrier protein] => NAD+ + Octadecanoyl-ACP (n-C18:0ACP)  (c org2)
   Genes: 511145.12.peg.1342_org2

155. 3-hydroxy-palmetoyl-ACP synthesis
   2 H+ + Malonyl-[acyl-carrier protein] + Myristoyl-ACP (n-C14:0ACP) + NADPH => R-3-hydroxypalmitoyl-[acyl-carrier protein] + acyl carrier protein + CO2 + NADP+  (c org2)

156. 3-methylbutanoyl-ACPmalonyl-[acyl-carrier-protein] C-acyltransferase (decarboxylating)
   3-methylbutanoyl-ACP,isovaleryl-ACP + H+ + Malonyl-[acyl-carrier protein] => 5-methyl-3-oxo-hexanoyl-ACP + acyl carrier protein + CO2  (c org2)
   Genes: 511145.12.peg.1134_org2 and 511145.12.peg.1138_org2

157. 5-methyl-3-oxo-hexanoyl-ACPNADP+ oxidoreductase
   5-methyl-3-oxo-hexanoyl-ACP + H+ + NADPH <=> 5-methyl-3-hydroxy-hexanoyl-ACP + NADP+  (c org2)
   Genes: 511145.12.peg.1136_org2 or 511145.12.peg.2219_org2

158. 5-methyl-3-hydroxy-hexanoyl-ACP hydro-lyase
   5-methyl-3-hydroxy-hexanoyl-ACP => 5-methyl-trans-hex-2-enoyl-ACP + H2O  (c org2)
   Genes: 511145.12.peg.187_org2

159. 5-methyl-trans-hex-2-enoyl-ACPNAD+ oxidoreductase (A-specific)
   5-methyl-trans-hex-2-enoyl-ACP + H+ + NADH => 5-methyl-hexanoyl-ACP + NAD+  (c org2)
   Genes: 511145.12.peg.1342_org2

160. 5-methyl-hexanoyl-ACPmalonyl-[acyl-carrier-protein] C-acyltransferase (decarboxylating)
   5-methyl-hexanoyl-ACP + H+ + Malonyl-[acyl-carrier protein] => 7-methyl-3-oxo-octanoyl-ACP + acyl carrier protein + CO2  (c org2)
   Genes: 511145.12.peg.1134_org2 and 511145.12.peg.1138_org2

161. 7-methyl-3-oxo-octanoyl-ACPNADP+ oxidoreductase
   7-methyl-3-oxo-octanoyl-ACP + H+ + NADPH <=> 7-methyl-3-hydroxy-octanoyl-ACP + NADP+  (c org2)
   Genes: 511145.12.peg.1136_org2 or 511145.12.peg.2219_org2

162. 7-methyl-3-hydroxy-octanoyl-ACP hydro-lyase
   7-methyl-3-hydroxy-octanoyl-ACP => 7-methyl-trans-oct-2-enoyl-ACP + H2O  (c org2)
   Genes: 511145.12.peg.187_org2

163. 7-methyl-trans-oct-2-enoyl-ACPNAD+ oxidoreductase (A-specific)
   7-methyl-trans-oct-2-enoyl-ACP + H+ + NADH => 7-methyl-octanoyl-ACP + NAD+  (c org2)
   Genes: 511145.12.peg.1342_org2

164. 7-methyl-octanoyl-ACPmalonyl-[acyl-carrier-protein] C-acyltransferase (decarboxylating)
   7-methyl-octanoyl-ACP + H+ + Malonyl-[acyl-carrier protein] => 9-methyl-3-oxo-decanoyl-ACP + acyl carrier protein + CO2  (c org2)
   Genes: 511145.12.peg.1134_org2 and 511145.12.peg.1138_org2

165. 9-methyl-3-oxo-decanoyl-ACPNADP+ oxidoreductase
   9-methyl-3-oxo-decanoyl-ACP + H+ + NADPH <=> 9-methyl-3-hydroxy-decanoyl-ACP + NADP+  (c org2)
   Genes: 511145.12.peg.1136_org2 or 511145.12.peg.2219_org2

166. 9-methyl-3-hydroxy-decanoyl-ACP hydro-lyase
   9-methyl-3-hydroxy-decanoyl-ACP => 9-methyl-trans-dec-2-enoyl-ACP + H2O  (c org2)
   Genes: 511145.12.peg.187_org2

167. 9-methyl-trans-dec-2-enoyl-ACPNAD+ oxidoreductase (A-specific)
   9-methyl-trans-dec-2-enoyl-ACP + H+ + NADH => 9-methyl-decanoyl-ACP + NAD+  (c org2)
   Genes: 511145.12.peg.1342_org2

168. 9-methyl-decanoyl-ACPmalonyl-[acyl-carrier-protein] C-acyltransferase (decarboxylating)
   9-methyl-decanoyl-ACP + H+ + Malonyl-[acyl-carrier protein] => 11-methyl-3-oxo-dodecanoyl-ACP + acyl carrier protein + CO2  (c org2)
   Genes: 511145.12.peg.1134_org2 and 511145.12.peg.1138_org2

169. 11-methyl-3-oxo-dodecanoyl-ACPNADP+ oxidoreductase
   11-methyl-3-oxo-dodecanoyl-ACP + H+ + NADPH <=> 11-methyl-3-hydroxy-dodecanoyl-ACP + NADP+  (c org2)
   Genes: 511145.12.peg.1136_org2 or 511145.12.peg.2219_org2

170. 11-methyl-3-hydroxy-dodecanoyl-ACP hydro-lyase
   11-methyl-3-hydroxy-dodecanoyl-ACP => 11-methyl-trans-dodec-2-enoyl-ACP + H2O  (c org2)
   Genes: 511145.12.peg.187_org2

171. 11-methyl-trans-dodec-2-enoyl-ACPNAD+ oxidoreductase (A-specific)
   11-methyl-trans-dodec-2-enoyl-ACP + H+ + NADH => 11-methyl-dodecanoyl-ACP + NAD+  (c org2)
   Genes: 511145.12.peg.1342_org2

172. 11-methyl-dodecanoyl-ACPmalonyl-[acyl-carrier-protein] C-acyltransferase (decarboxylating)
   11-methyl-dodecanoyl-ACP + H+ + Malonyl-[acyl-carrier protein] => 13-methyl-3-oxo-tetra-decanoyl-ACP + acyl carrier protein + CO2  (c org2)
   Genes: 511145.12.peg.1134_org2 and 511145.12.peg.1138_org2

173. 13-methyl-3-oxo-tetra-decanoyl-ACPNADP+ oxidoreductase
   13-methyl-3-oxo-tetra-decanoyl-ACP + H+ + NADPH <=> 13-methyl-3-hydroxy-tetra-decanoyl-ACP + NADP+  (c org2)
   Genes: 511145.12.peg.1136_org2 or 511145.12.peg.2219_org2

174. 13-methyl-3-hydroxy-tetra-decanoyl-ACP hydro-lyase
   13-methyl-3-hydroxy-tetra-decanoyl-ACP => 13-methyl-trans-tetra-dec-2-enoyl-ACP + H2O  (c org2)
   Genes: 511145.12.peg.187_org2

175. 13-methyl-trans-tetra-dec-2-enoyl-ACPNAD+ oxidoreductase (A-specific)
   13-methyl-trans-tetra-dec-2-enoyl-ACP + H+ + NADH => 13-methyl-tetra-decanoyl-ACP + NAD+  (c org2)
   Genes: 511145.12.peg.1342_org2

176. 13-methyl-tetra-decanoyl-ACPmalonyl-[acyl-carrier-protein] C-acyltransferase (decarboxylating)
   13-methyl-tetra-decanoyl-ACP + H+ + Malonyl-[acyl-carrier protein] => 15-methyl-3-oxo-hexa-decanoyl-ACP + acyl carrier protein + CO2  (c org2)
   Genes: 511145.12.peg.1134_org2 and 511145.12.peg.1138_org2

177. 15-methyl-3-oxo-hexa-decanoyl-ACPNADP+ oxidoreductase
   15-methyl-3-oxo-hexa-decanoyl-ACP + H+ + NADPH <=> 15-methyl-3-hydroxy-hexa-decanoyl-ACP + NADP+  (c org2)
   Genes: 511145.12.peg.1136_org2 or 511145.12.peg.2219_org2

178. 15-methyl-3-hydroxy-hexa-decanoyl-ACP hydro-lyase
   15-methyl-3-hydroxy-hexa-decanoyl-ACP => 15-methyl-trans-hexa-dec-2-enoyl-ACP + H2O  (c org2)
   Genes: 511145.12.peg.187_org2

179. 15-methyl-trans-hexa-dec-2-enoyl-ACPNAD+ oxidoreductase (A-specific)
   15-methyl-trans-hexa-dec-2-enoyl-ACP + H+ + NADH => 15-methyl-hexa-decanoyl-ACP + NAD+  (c org2)
   Genes: 511145.12.peg.1342_org2

180. 4-methyl-3-oxo-hexanoyl-ACPmalonyl-[acyl-carrier-protein] C-acyltransferase (decarboxylating)
   2-methylbutanoyl-ACP,2-methylbutyryl-ACP + H+ + Malonyl-[acyl-carrier protein] => 4-methyl-3-oxo-hexanoyl-ACP + acyl carrier protein + CO2  (c org2)
   Genes: 511145.12.peg.1134_org2 and 511145.12.peg.1138_org2

181. 4-methyl-3-oxo-hexanoyl-ACPNADP+ oxidoreductase
   4-methyl-3-oxo-hexanoyl-ACP + H+ + NADPH <=> 4-methyl-3-hydroxy-hexanoyl-ACP + NADP+  (c org2)
   Genes: 511145.12.peg.1136_org2 or 511145.12.peg.2219_org2

182. 4-methyl-3-hydroxy-hexanoyl-ACP hydro-lyase
   4-methyl-3-hydroxy-hexanoyl-ACP => 4-methyl-trans-hex-2-enoyl-ACP + H2O  (c org2)
   Genes: 511145.12.peg.187_org2

183. 4-methyl-trans-hex-2-enoyl-ACPNAD+ oxidoreductase (A-specific)
   4-methyl-trans-hex-2-enoyl-ACP + H+ + NADH => 4-methyl-hexanoyl-ACP + NAD+  (c org2)
   Genes: 511145.12.peg.1342_org2

184. 4-methyl-hexanoyl-ACPmalonyl-[acyl-carrier-protein] C-acyltransferase (decarboxylating)
   4-methyl-hexanoyl-ACP + H+ + Malonyl-[acyl-carrier protein] => 6-methyl-3-oxo-octanoyl-ACP + acyl carrier protein + CO2  (c org2)
   Genes: 511145.12.peg.1134_org2 and 511145.12.peg.1138_org2

185. 6-methyl-3-oxo-octanoyl-ACPNADP+ oxidoreductase
   6-methyl-3-oxo-octanoyl-ACP + H+ + NADPH <=> 6-methyl-3-hydroxy-octanoyl-ACP + NADP+  (c org2)
   Genes: 511145.12.peg.1136_org2 or 511145.12.peg.2219_org2

186. 6-methyl-3-hydroxy-octanoyl-ACP hydro-lyase
   6-methyl-3-hydroxy-octanoyl-ACP => 6-methyl-trans-oct-2-enoyl-ACP + H2O  (c org2)
   Genes: 511145.12.peg.187_org2

187. 6-methyl-trans-oct-2-enoyl-ACPNAD+ oxidoreductase (A-specific)
   6-methyl-trans-oct-2-enoyl-ACP + H+ + NADH => 6-methyl-octanoyl-ACP + NAD+  (c org2)
   Genes: 511145.12.peg.1342_org2

188. 6-methyl-octanoyl-ACPmalonyl-[acyl-carrier-protein] C-acyltransferase (decarboxylating)
   6-methyl-octanoyl-ACP + H+ + Malonyl-[acyl-carrier protein] => 8-methyl-3-oxo-decanoyl-ACP + acyl carrier protein + CO2  (c org2)
   Genes: 511145.12.peg.1134_org2 and 511145.12.peg.1138_org2

189. 8-methyl-3-oxo-decanoyl-ACPNADP+ oxidoreductase
   8-methyl-3-oxo-decanoyl-ACP + H+ + NADPH <=> 8-methyl-3-hydroxy-decanoyl-ACP + NADP+  (c org2)
   Genes: 511145.12.peg.1136_org2 or 511145.12.peg.2219_org2

190. 8-methyl-3-hydroxy-decanoyl-ACP hydro-lyase
   8-methyl-3-hydroxy-decanoyl-ACP => 8-methyl-trans-dec-2-enoyl-ACP + H2O  (c org2)
   Genes: 511145.12.peg.187_org2

191. 8-methyl-trans-dec-2-enoyl-ACPNAD+ oxidoreductase (A-specific)
   8-methyl-trans-dec-2-enoyl-ACP + H+ + NADH => 8-methyl-decanoyl-ACP + NAD+  (c org2)
   Genes: 511145.12.peg.1342_org2

192. 8-methyl-decanoyl-ACPmalonyl-[acyl-carrier-protein] C-acyltransferase (decarboxylating)
   8-methyl-decanoyl-ACP + H+ + Malonyl-[acyl-carrier protein] => 10-methyl-3-oxo-dodecanoyl-ACP + acyl carrier protein + CO2  (c org2)
   Genes: 511145.12.peg.1134_org2 and 511145.12.peg.1138_org2

193. 10-methyl-3-oxo-dodecanoyl-ACPNADP+ oxidoreductase
   10-methyl-3-oxo-dodecanoyl-ACP + H+ + NADPH <=> 10-methyl-3-hydroxy-dodecanoyl-ACP + NADP+  (c org2)
   Genes: 511145.12.peg.1136_org2 or 511145.12.peg.2219_org2

194. 10-methyl-3-hydroxy-dodecanoyl-ACP hydro-lyase
   10-methyl-3-hydroxy-dodecanoyl-ACP => 10-methyl-trans-dodec-2-enoyl-ACP + H2O  (c org2)
   Genes: 511145.12.peg.187_org2

195. 10-methyl-trans-dodec-2-enoyl-ACPNAD+ oxidoreductase (A-specific)
   10-methyl-trans-dodec-2-enoyl-ACP + H+ + NADH => 10-methyl-dodecanoyl-ACP + NAD+  (c org2)
   Genes: 511145.12.peg.1342_org2

196. 10-methyl-dodecanoyl-ACPmalonyl-[acyl-carrier-protein] C-acyltransferase (decarboxylating)
   10-methyl-dodecanoyl-ACP + H+ + Malonyl-[acyl-carrier protein] => 12-methyl-3-oxo-tetra-decanoyl-ACP + acyl carrier protein + CO2  (c org2)
   Genes: 511145.12.peg.1134_org2 and 511145.12.peg.1138_org2

197. 12-methyl-3-oxo-tetra-decanoyl-ACPNADP+ oxidoreductase
   12-methyl-3-oxo-tetra-decanoyl-ACP + H+ + NADPH <=> 12-methyl-3-hydroxy-tetra-decanoyl-ACP + NADP+  (c org2)
   Genes: 511145.12.peg.1136_org2 or 511145.12.peg.2219_org2

198. 12-methyl-3-hydroxy-tetra-decanoyl-ACP hydro-lyase
   12-methyl-3-hydroxy-tetra-decanoyl-ACP => 12-methyl-trans-tetra-dec-2-enoyl-ACP + H2O  (c org2)
   Genes: 511145.12.peg.187_org2

199. 12-methyl-trans-tetra-dec-2-enoyl-ACPNAD+ oxidoreductase (A-specific)
   12-methyl-trans-tetra-dec-2-enoyl-ACP + H+ + NADH => 12-methyl-tetra-decanoyl-ACP + NAD+  (c org2)
   Genes: 511145.12.peg.1342_org2

200. 12-methyl-tetra-decanoyl-ACPmalonyl-[acyl-carrier-protein] C-acyltransferase (decarboxylating)
   12-methyl-tetra-decanoyl-ACP + H+ + Malonyl-[acyl-carrier protein] => 14-methyl-3-oxo-hexa-decanoyl-ACP + acyl carrier protein + CO2  (c org2)
   Genes: 511145.12.peg.1134_org2 and 511145.12.peg.1138_org2

201. 14-methyl-3-oxo-hexa-decanoyl-ACPNADP+ oxidoreductase
   14-methyl-3-oxo-hexa-decanoyl-ACP + H+ + NADPH <=> 14-methyl-3-hydroxy-hexa-decanoyl-ACP + NADP+  (c org2)
   Genes: 511145.12.peg.1136_org2 or 511145.12.peg.2219_org2

202. 14-methyl-3-hydroxy-hexa-decanoyl-ACP hydro-lyase
   14-methyl-3-hydroxy-hexa-decanoyl-ACP => 14-methyl-trans-hexa-dec-2-enoyl-ACP + H2O  (c org2)
   Genes: 511145.12.peg.187_org2

203. 14-methyl-trans-hexa-dec-2-enoyl-ACPNAD+ oxidoreductase (A-specific)
   14-methyl-trans-hexa-dec-2-enoyl-ACP + H+ + NADH => 14-methyl-hexa-decanoyl-ACP + NAD+  (c org2)
   Genes: 511145.12.peg.1342_org2

204. 3-hydroxyacyl-CoA dehydratase (3-hydroxyisobutyryl-CoA)
   2-Methylprop-2-enoyl-CoA + H2O => (S)-3-Hydroxyisobutyryl-CoA  (c org2)
   Genes: 511145.12.peg.2437_org2 or 511145.12.peg.3960_org2

205. 2-Methylprop-2-enoyl-CoA (2-Methylbut-2-enoyl-CoA)
   2-methylcrotonoyl-CoA(4-) + H2O <=> (2S,3S)-3-hydroxy-2-methylbutanoyl-CoA(4-)  (c org2)
   Genes: 511145.12.peg.2437_org2 or 511145.12.peg.3960_org2

206. 3-hydroxyacyl-CoA dehydrogenase (2-Methylacetoacetyl-CoA)
   (2S,3S)-3-hydroxy-2-methylbutanoyl-CoA(4-) + NAD+ <=> 2-methylacetoacetyl-CoA(4-) + H+ + NADH  (c org2)
   Genes: 511145.12.peg.2437_org2 or 511145.12.peg.3960_org2

207. fatty-acid--CoA ligase (tetradecanoate)
   ATP + CoA + tetradecanoate (n-C14:0) <=> AMP + Diphosphate + Tetradecanoyl-CoA (n-C14:0CoA)  (c org2)
   Genes: 511145.12.peg.1772_org2 or 511145.12.peg.1881_org2

208. fatty-acid--CoA ligase (hexadecanoate)
   ATP + CoA + Hexadecanoate (n-C16:0) <=> AMP + Palmitoyl-CoA (n-C16:0CoA) + Diphosphate  (c org2)
   Genes: 511145.12.peg.1772_org2 or 511145.12.peg.1881_org2

209. Fatty-Acid- Coenzyme A Ligase (Hexadecenoate)
   ATP + CoA + Hexadecenoate (n-C16:1) <=> AMP + Hexadecenoyl-CoA (n-C16:1CoA) + Diphosphate  (c org2)
   Genes: 511145.12.peg.1772_org2 or 511145.12.peg.1881_org2

210. fatty-acid--CoA ligase (octadecanoate)
   ATP + CoA + octadecanoate (n-C18:0) <=> AMP + Diphosphate + Stearoyl-CoA (n-C18:0CoA)  (c org2)
   Genes: 511145.12.peg.1772_org2 or 511145.12.peg.1881_org2

211. fatty-acid--CoA ligase (octadecenoate)
   ATP + CoA + octadecenoate (n-C18:1) <=> AMP + Octadecenoyl-CoA (n-C18:1CoA) + Diphosphate  (c org2)
   Genes: 511145.12.peg.1772_org2 or 511145.12.peg.1881_org2

212. fatty-acid--CoA ligase (ANTEISO15)
   ATP + CoA + Fatty acid (Anteiso-C15:0) <=> fa4coa,Anteiso-C15:0 CoA Anteisopentadecanoyl-CoA + AMP + Diphosphate  (c org2)
   Genes: 511145.12.peg.1772_org2 or 511145.12.peg.1881_org2

213. fatty-acid--CoA ligase (ANTEISO17)
   ATP + CoA + Fatty acid (Anteiso-C17:0) <=> fa12coa,Anteiso-C17:0 CoA Anteisoheptadecanoyl-CoA + AMP + Diphosphate  (c org2)
   Genes: 511145.12.peg.1772_org2 or 511145.12.peg.1881_org2

214. fatty-acid--CoA ligase (ISO14)
   ATP + CoA + Fatty acid (Iso-C14:0) <=> AMP + fa1coa,Iso-C14:0 CoA Isotetradecanoyl-CoA + Diphosphate  (c org2)
   Genes: 511145.12.peg.1772_org2 or 511145.12.peg.1881_org2

215. fatty-acid--CoA ligase (ISO15)
   ATP + CoA + Fatty acid (Iso-C15:0) <=> AMP + fa3coa,Iso-C15:0 CoA Isopentadecanoyl-CoA + Diphosphate  (c org2)
   Genes: 511145.12.peg.1772_org2 or 511145.12.peg.1881_org2

216. fatty-acid--CoA ligase (ISO16)
   ATP + CoA + Fatty acid (iso-C16:0) <=> AMP + fa6coa,Iso-C16:0 CoA Isohexadecanoyl-CoA + Diphosphate  (c org2)
   Genes: 511145.12.peg.1772_org2 or 511145.12.peg.1881_org2

217. fatty-acid--CoA ligase (ISO17)
   ATP + CoA + Fatty acid (Iso-C17:0) <=> AMP + fa11coa, Iso-C17:0 CoA Isoheptadecanoyl-CoA + Diphosphate  (c org2)
   Genes: 511145.12.peg.1772_org2 or 511145.12.peg.1881_org2

218. 3-hydroxyacyl-CoA dehydrogenase (acetoacetyl-CoA)
   Acetoacetyl-CoA + H+ + NADH <=> (S)-3-hydroxybutanoyl-CoA(4-) + NAD+  (c org2)
   Genes: 511145.12.peg.2437_org2 or 511145.12.peg.3960_org2

219. 3-hydroxyacyl-CoA dehydratase (3-hydroxybutanoyl-CoA)
   (S)-3-hydroxybutanoyl-CoA(4-) <=> crotonoyl-CoA(4-) + H2O  (c org2)
   Genes: 511145.12.peg.2437_org2 or 511145.12.peg.3960_org2

220. 3-hydroxyacyl-CoA dehydrogenase (3-oxohexanoyl-CoA)
   3-Oxohexanoyl-CoA + H+ + NADH <=> (S)-3-Hydroxyhexanoyl-CoA + NAD+  (c org2)
   Genes: 511145.12.peg.2437_org2 or 511145.12.peg.3960_org2

221. 3-hydroxyacyl-CoA dehydratase (3-hydroxyhexanoyl-CoA)
   (S)-3-Hydroxyhexanoyl-CoA <=> H2O + trans-Hex-2-enoyl-CoA  (c org2)
   Genes: 511145.12.peg.2437_org2 or 511145.12.peg.3960_org2

222. 3-hydroxyacyl-CoA dehydrogenase (3-oxooctanoyl-CoA)
   3-Oxooctanoyl-CoA + H+ + NADH <=> (S)-3-Hydroxyoctanoyl-CoA + NAD+  (c org2)
   Genes: 511145.12.peg.2437_org2 or 511145.12.peg.3960_org2

223. 3-hydroxyacyl-CoA dehydratase (3-hydroxyoctanoyl-CoA)
   (S)-3-Hydroxyoctanoyl-CoA <=> H2O + trans-Oct-2-enoyl-CoA  (c org2)
   Genes: 511145.12.peg.2437_org2 or 511145.12.peg.3960_org2

224. acyl-CoA dehydrogenase (octanoyl-CoA), reversed
   H+ + NADH + trans-Oct-2-enoyl-CoA => NAD+ + Octanoyl-CoA (n-C8:0CoA)  (c org2)
   Genes: 511145.12.peg.223_org2

225. 3-hydroxyacyl-CoA dehydrogenase (3-oxodecanoyl-CoA)
   3-Oxodecanoyl-CoA + H+ + NADH <=> (S)-3-Hydroxydecanoyl-CoA + NAD+  (c org2)
   Genes: 511145.12.peg.2437_org2 or 511145.12.peg.3960_org2

226. 3-hydroxyacyl-CoA dehydratase (3-hydroxydecanoyl-CoA)
   (S)-3-Hydroxydecanoyl-CoA <=> trans-Dec-2-enoyl-CoA + H2O  (c org2)
   Genes: 511145.12.peg.2437_org2 or 511145.12.peg.3960_org2

227. acyl-CoA dehydrogenase (decanoyl-CoA), reversed
   trans-Dec-2-enoyl-CoA + H+ + NADH => Decanoyl-CoA (n-C10:0CoA) + NAD+  (c org2)
   Genes: 511145.12.peg.223_org2

228. 3-hydroxyacyl-CoA dehydrogenase (3-oxododecanoyl-CoA)
   3-Oxododecanoyl-CoA + H+ + NADH <=> (S)-3-Hydroxydodecanoyl-CoA + NAD+  (c org2)
   Genes: 511145.12.peg.2437_org2 or 511145.12.peg.3960_org2

229. 3-hydroxyacyl-CoA dehydratase (3-hydroxydodecanoyl-CoA)
   (S)-3-Hydroxydodecanoyl-CoA <=> trans-Dodec-2-enoyl-CoA + H2O  (c org2)
   Genes: 511145.12.peg.2437_org2 or 511145.12.peg.3960_org2

230. acyl-CoA dehydrogenase (dodecanoyl-CoA), reversed
   trans-Dodec-2-enoyl-CoA + H+ + NADH => Dodecanoyl-CoA (n-C12:0CoA) + NAD+  (c org2)
   Genes: 511145.12.peg.223_org2

231. 3-hydroxyacyl-CoA dehydrogenase (3-oxotetradecanoyl-CoA)
   3-Oxotetradecanoyl-CoA + H+ + NADH <=> (S)-3-Hydroxytetradecanoyl-CoA + NAD+  (c org2)
   Genes: 511145.12.peg.2437_org2 or 511145.12.peg.3960_org2

232. 3-hydroxyacyl-CoA dehydratase (3-hydroxytetradecanoyl-CoA)
   (S)-3-Hydroxytetradecanoyl-CoA <=> H2O + trans-Tetradec-2-enoyl-CoA  (c org2)
   Genes: 511145.12.peg.2437_org2 or 511145.12.peg.3960_org2

233. acyl-CoA dehydrogenase (tetradecanoyl-CoA), reversed
   H+ + NADH + trans-Tetradec-2-enoyl-CoA => NAD+ + Tetradecanoyl-CoA (n-C14:0CoA)  (c org2)
   Genes: 511145.12.peg.223_org2

234. 3-hydroxyacyl-CoA dehydrogenase (3-oxohexadecanoyl-CoA)
   3-oxopalmitoyl-CoA(4-) + H+ + NADH <=> (S)-3-Hydroxyhexadecanoyl-CoA + NAD+  (c org2)
   Genes: 511145.12.peg.2437_org2 or 511145.12.peg.3960_org2

235. 3-hydroxyacyl-CoA dehydratase (3-hydroxyhexadecanoyl-CoA)
   (S)-3-Hydroxyhexadecanoyl-CoA <=> H2O + trans-Hexadec-2-enoyl-CoA  (c org2)
   Genes: 511145.12.peg.2437_org2 or 511145.12.peg.3960_org2

236. acyl-CoA dehydrogenase (hexadecanoyl-CoA), irreversible
   H+ + trans-Hexadec-2-enoyl-CoA + NADH => NAD+ + Palmitoyl-CoA (n-C16:0CoA)  (c org2)
   Genes: 511145.12.peg.223_org2

237. 3-hydroxyadipyl-CoA dehydrogenase (NADH)
   (3S)-3-Hydroxyadipyl-CoA + NAD+ => H+ + NADH + 3-Oxoadipyl-CoA  (c org2)
   Genes: 511145.12.peg.2437_org2 or 511145.12.peg.3960_org2

238. beta-ketoacyl-ACP synthase
   Acetyl-ACP + H+ + Malonyl-[acyl-carrier protein] => acyl carrier protein + Acetoacetyl-ACP + CO2  (c org2)
   Genes: (511145.12.peg.1134_org2 and 511145.12.peg.1138_org2) or 511145.12.peg.2419_org2

239. 3-oxoacyl-[acyl-carrier-protein] reductase (n-C4:0)
   Acetoacetyl-ACP + H+ + NADPH <=> (3R)-3-Hydroxyacyl-[acyl-carrier protein] + NADP+  (c org2)
   Genes: 511145.12.peg.1136_org2 or 511145.12.peg.2219_org2

240. 3-hydroxyacyl-[acyl-carrier-protein] dehydratase (n-C4:0)
   (3R)-3-Hydroxyacyl-[acyl-carrier protein] => But-2-enoyl-[acyl-carrier protein] + H2O  (c org2)
   Genes: 511145.12.peg.187_org2 or 511145.12.peg.988_org2

241. enoyl-[acyl-carrier-protein] reductase (NADH) (n-C4:0)
   But-2-enoyl-[acyl-carrier protein] + H+ + NADH => Butyryl-ACP (n-C4:0ACP) + NAD+  (c org2)
   Genes: 511145.12.peg.1342_org2

242. 3-oxoacyl-[acyl-carrier-protein] synthase (n-C6:0)
   Butyryl-ACP (n-C4:0ACP) + H+ + Malonyl-[acyl-carrier protein] => 3-Oxohexanoyl-[acyl-carrier protein] + acyl carrier protein + CO2  (c org2)
   Genes: (511145.12.peg.1134_org2 and 511145.12.peg.1138_org2) or 511145.12.peg.2419_org2

243. 3-oxoacyl-[acyl-carrier-protein] reductase (n-C6:0)
   3-Oxohexanoyl-[acyl-carrier protein] + H+ + NADPH <=> (R)-3-Hydroxyhexanoyl-[acyl-carrier protein] + NADP+  (c org2)
   Genes: 511145.12.peg.1136_org2 or 511145.12.peg.2219_org2

244. 3-hydroxyacyl-[acyl-carrier-protein] dehydratase (n-C6:0)
   (R)-3-Hydroxyhexanoyl-[acyl-carrier protein] => H2O + trans-Hex-2-enoyl-[acyl-carrier protein]  (c org2)
   Genes: 511145.12.peg.187_org2 or 511145.12.peg.988_org2

245. enoyl-[acyl-carrier-protein] reductase (NADH) (n-C6:0)
   H+ + NADH + trans-Hex-2-enoyl-[acyl-carrier protein] => Hexanoyl-ACP (n-C6:0ACP) + NAD+  (c org2)
   Genes: 511145.12.peg.1342_org2

246. 3-oxoacyl-[acyl-carrier-protein] synthase (n-C8:0)
   H+ + Hexanoyl-ACP (n-C6:0ACP) + Malonyl-[acyl-carrier protein] => 3-Oxooctanoyl-[acyl-carrier protein] + acyl carrier protein + CO2  (c org2)
   Genes: (511145.12.peg.1134_org2 and 511145.12.peg.1138_org2) or 511145.12.peg.2419_org2

247. 3-oxoacyl-[acyl-carrier-protein] reductase (n-C8:0)
   3-Oxooctanoyl-[acyl-carrier protein] + H+ + NADPH <=> (R)-3-Hydroxyoctanoyl-[acyl-carrier protein] + NADP+  (c org2)
   Genes: 511145.12.peg.1136_org2 or 511145.12.peg.2219_org2

248. 3-hydroxyacyl-[acyl-carrier-protein] dehydratase (n-C8:0)
   (R)-3-Hydroxyoctanoyl-[acyl-carrier protein] => H2O + trans-Oct-2-enoyl-[acyl-carrier protein]  (c org2)
   Genes: 511145.12.peg.187_org2 or 511145.12.peg.988_org2

249. enoyl-[acyl-carrier-protein] reductase (NADH) (n-C8:0)
   H+ + NADH + trans-Oct-2-enoyl-[acyl-carrier protein] => NAD+ + Octanoyl-ACP (n-C8:0ACP)  (c org2)
   Genes: 511145.12.peg.1342_org2

250. 3-oxoacyl-[acyl-carrier-protein] synthase (n-C10:0)
   H+ + Malonyl-[acyl-carrier protein] + Octanoyl-ACP (n-C8:0ACP) => 3-Oxodecanoyl-[acyl-carrier protein] + acyl carrier protein + CO2  (c org2)
   Genes: (511145.12.peg.1134_org2 and 511145.12.peg.1138_org2) or 511145.12.peg.2419_org2

251. 3-oxoacyl-[acyl-carrier-protein] reductase (n-C10:0)
   3-Oxodecanoyl-[acyl-carrier protein] + H+ + NADPH <=> (R)-3-Hydroxydecanoyl-[acyl-carrier protein] + NADP+  (c org2)
   Genes: 511145.12.peg.1136_org2 or 511145.12.peg.2219_org2

252. 3-hydroxyacyl-[acyl-carrier-protein] dehydratase (n-C10:0)
   (R)-3-Hydroxydecanoyl-[acyl-carrier protein] => H2O + trans-Dec-2-enoyl-[acyl-carrier protein]  (c org2)
   Genes: 511145.12.peg.187_org2 or 511145.12.peg.988_org2

253. enoyl-[acyl-carrier-protein] reductase (NADH) (n-C10:0)
   H+ + NADH + trans-Dec-2-enoyl-[acyl-carrier protein] => Decanoyl-ACP (n-C10:0ACP) + NAD+  (c org2)
   Genes: 511145.12.peg.1342_org2

254. 3-oxoacyl-[acyl-carrier-protein] synthase (n-C12:0)
   Decanoyl-ACP (n-C10:0ACP) + H+ + Malonyl-[acyl-carrier protein] => 3-Oxododecanoyl-[acyl-carrier protein] + acyl carrier protein + CO2  (c org2)
   Genes: (511145.12.peg.1134_org2 and 511145.12.peg.1138_org2) or 511145.12.peg.2419_org2

255. 3-oxoacyl-[acyl-carrier-protein] reductase (n-C12:0)
   3-Oxododecanoyl-[acyl-carrier protein] + H+ + NADPH <=> (R)-3-Hydroxydodecanoyl-[acyl-carrier protein] + NADP+  (c org2)
   Genes: 511145.12.peg.1136_org2 or 511145.12.peg.2219_org2

256. 3-hydroxyacyl-[acyl-carrier-protein] dehydratase (n-C12:0)
   (R)-3-Hydroxydodecanoyl-[acyl-carrier protein] => H2O + trans-Dodec-2-enoyl-[acyl-carrier protein]  (c org2)
   Genes: 511145.12.peg.187_org2 or 511145.12.peg.988_org2

257. enoyl-[acyl-carrier-protein] reductase (NADH) (n-C12:0)
   H+ + NADH + trans-Dodec-2-enoyl-[acyl-carrier protein] => Dodecanoyl-ACP (n-C12:0ACP) + NAD+  (c org2)
   Genes: 511145.12.peg.1342_org2